One subsystem of AGORA2 Streptococcus mutans NVAB, a genome-scale metabolic model of Streptococcus mutans NVAB, version 2.01: 11 reactions and 11 genes.

reaction | equation | compartment | EC | gene rule | PMID
adenylsuccinate lyase | N6-(1,2-Dicarboxyethyl)-AMP <-> AMP + Fumarate | cytosol | 4.3.2.2 | (purB [WP_002280107.1] or SMU53_RS05160) or (SMU53_RS05160 or purB [WP_002280107.1]) | -
adenylosuccinate lyase | (S)-2-[5-Amino-1-(5-phospho-D-ribosyl)imidazole-4-carboxamido]succinate <-> 5-Amino-1-(5-Phospho-D-ribosyl)imidazole-4-carboxamide + Fumarate | cytosol | 4.3.2.2 | (purB [WP_002280107.1] or SMU53_RS05160) or (SMU53_RS05160 or purB [WP_002280107.1]) | -
Phosphoribosylaminoimidazolecarboxamide Formyltransferase | 10-Formyltetrahydrofolate + 5-Amino-1-(5-Phospho-D-ribosyl)imidazole-4-carboxamide <-> 5-Formamido-1-(5-phospho-D-ribosyl)imidazole-4-carboxamide + 5,6,7,8-Tetrahydrofolate | cytosol | 2.1.2.3 | 857140.3.1717_12.peg | -
IMP Cyclohydrolase | Water + IMP <-> 5-Formamido-1-(5-phospho-D-ribosyl)imidazole-4-carboxamide | cytosol | 2.1.2.3, 3.5.4.10 | 857140.3.1717_12.peg | -
Glutamine Phosphoribosyldiphosphate Amidotransferase | L-glutamine + Water + 5-Phospho-alpha-D-ribose 1-diphosphate -> L-glutamate + Diphosphate + 5-Phospho-beta-D-ribosylamine | cytosol | 2.4.2.14 | 857140.3.1721.peg | -
phosphoribosylglycinamide synthetase | ATP + Glycine + 5-Phospho-beta-D-ribosylamine -> ADP + N1-(5-Phospho-D-ribosyl)glycinamide + proton + hydrogenphosphate | cytosol | 6.3.4.13 | 857140.3.871.peg | -
phosphoribosylglycinamide formyltransferase, irreversible | 10-Formyltetrahydrofolate + N1-(5-Phospho-D-ribosyl)glycinamide -> N2-Formyl-N1-(5-phospho-D-ribosyl)glycinamide + proton + 5,6,7,8-Tetrahydrofolate | cytosol | 2.1.2.2 | 857140.3.1719_3.peg | -
Phosphoribosylformylglycinamidine Synthase | ATP + N2-Formyl-N1-(5-phospho-D-ribosyl)glycinamide + L-glutamine + Water -> ADP + 2-(Formamido)-N1-(5-phospho-D-ribosyl)acetamidine + L-glutamate + proton + hydrogenphosphate | cytosol | 6.3.5.3 | 857140.3.1723_5_6.peg or 857140.3.1723_5_6.peg | -
phosphoribosylaminoimidazole synthase | ATP + 2-(Formamido)-N1-(5-phospho-D-ribosyl)acetamidine -> ADP + 5-amino-1-(5-phospho-D-ribosyl)imidazole + 2 proton + hydrogenphosphate | cytosol | 6.3.3.1 | 857140.3.1720_8.peg | -
Phosphoribosylaminoimidazole carboxylase | 5-amino-1-(5-phospho-D-ribosyl)imidazole + ATP + Bicarbonate -> 5-amino-1-(5-phospho-D-ribosyl)imidazole-4-carboxylate + ADP + proton + hydrogenphosphate | cytosol | 4.1.1.21 | 857140.3.868_9.peg or 857140.3.869_22.peg | -
phosphoribosylaminoimidazolesuccinocarboxamide synthase | 5-amino-1-(5-phospho-D-ribosyl)imidazole-4-carboxylate + L-aspartate + ATP -> (S)-2-[5-Amino-1-(5-phospho-D-ribosyl)imidazole-4-carboxamido]succinate + ADP + proton + hydrogenphosphate | cytosol | 6.3.2.6 | 857140.3.1724_10.peg | -

Genes: purB, SMU53_RS05160, 857140.3.1717_12.peg, 857140.3.868_9.peg, 857140.3.869_22.peg, 857140.3.1719_3.peg, 857140.3.1721.peg, 857140.3.871.peg, 857140.3.1720_8.peg, 857140.3.1724_10.peg, 857140.3.1723_5_6.peg

Subsystem: Purine synthesis